Gut microbiome atlas model msp_0535: Pyruvate metabolism
Organism: Prevotellaceae bacterium CIM:MAG 724 (metagenomic species pangenome msp_0535)
6 reactions.
The model file names no subsystems; reactions are grouped by the subsystem or pathway that their identifiers have in BiGG, VMH, KEGG or MetaCyc, so a group may be only a fragment of its pathway.

- NAD + L-Malate <-> NADH + CO2 + Pyruvate in the cytosol. (S)-Malate:NADP+ oxidoreductase(oxaloacetate-decarboxylating) (EC 1.1.1.38, 1.1.1.39, 1.1.1.40, 4.1.1.3), no gene assigned.
- H2O + ATP + Pyruvate -> Phosphate + AMP + Phosphoenolpyruvate + H+ in the cytosol. ATP:pyruvate,water phosphotransferase (EC 2.7.9.2), no gene assigned.
- PPi + AMP + Phosphoenolpyruvate -> ATP + Phosphate + Pyruvate + H+ in the cytosol. ATP:pyruvate,orthophosphate phosphotransferase (EC 2.7.9.1), no gene assigned.
- NADP + L-Malate <-> NADPH + CO2 + Pyruvate in the cytosol. (S)-Malate:NADP+ oxidoreductase(oxaloacetate-decarboxylating) (EC 1.1.1.38, 1.1.1.39, 1.1.1.40, 4.1.1.3), no gene assigned.
- Oxaloacetate + H+ -> CO2 + Pyruvate in the cytosol. Oxaloacetate carboxy-lyase (EC 4.1.1.3), no gene assigned.
- H2O + (R)-S-Lactoylglutathione -> GSH + H+ + D-Lactate in the cytosol. S-(2-Hydroxyacyl)glutathione hydrolase (EC 3.1.2.6), no gene assigned.